One subsystem of N_pharaonis_iOG654 (ankueken/SCC), a genome-scale metabolic model of an organism or community that the file does not name: 3 reactions and 1 gene.
The model file names no subsystems; reactions are grouped by the subsystem or pathway that their identifiers have in BiGG, VMH, KEGG or MetaCyc, so a group may be only a fragment of its pathway.

1. 2.5.1.-_k1
   Isopentenyl diphosphate + Geranylgeranyl diphosphate + Enzyme_GPR_501 -> Enzyme_GPR_501_complex
   Genes: Empty_grRule_55

2. 2.5.1.-_k1
   Enzyme_GPR_501_complex -> Isopentenyl diphosphate + Geranylgeranyl diphosphate + Enzyme_GPR_501
   Genes: Empty_grRule_55

3. 2.5.1.-_k2
   Enzyme_GPR_501_complex -> Pyrophosphate + all-trans-Pentaprenyl diphosphate + H+ + Enzyme_GPR_501
   Genes: Empty_grRule_55

Subsystem: (+)-camphor degradation